guanosine nucleotides degradation I in an organism or community that the file does not name
Subsystem of output_orthofinder_from_HS (PaulineGHG/aucomana), a genome-scale metabolic model of an organism or community that the file does not name. It holds 3 reactions and 8 genes.

reaction | equation | compartment | EC | gene rule | PMID
multifunctional protein SurE | GMP + H2O -> guanosine + phosphate | cytosol | - | (EC042_2532) or (EC042_0520) or (EC042_2938) or (EC042_4870) | -
nonspecific ribonucleoside hydrolase RihC | xanthosine + H2O -> D-ribofuranose + xanthine | cytosol | - | EC042_0032 | -
xanthine dehydrogenase, iron-sulfur binding subunit | xanthine + H2O + NAD+ <-> urate + NADH + H+ | cytosol | - | (EC042_3077) or (EC042_3078) or (EC042_3079) | -

Genes: EC042_2532, EC042_0520, EC042_2938, EC042_4870, EC042_0032, EC042_3077, EC042_3078, EC042_3079